Purine catabolism in Staphylococcus aureus subsp aureus VRS6
Subsystem of AGORA2 Staphylococcus aureus subsp aureus VRS6, a genome-scale metabolic model of Staphylococcus aureus subsp aureus VRS6, version 2.01. It holds 10 reactions and 9 genes.

- 5-amino-1-(5-phospho-D-ribosyl)imidazole-4-carboxylate + H+ → 5-amino-1-(5-phospho-D-ribosyl)imidazole + CO2 in the cytosol. 5aizc decarboxylase (EC 4.1.1.21), encoded by (MQK_RS10015 and MQK_RS10010) or MQK_RS10015 or MQK_RS10010.
- Adenosine + H2O → Adenine + D-ribose in the cytosol. adenosine hydrolase (EC 3.2.2.8), encoded by MQK_RS06485.
- 2-deoxyadenosine + phosphate ⇌ 2-Deoxy-D-ribose 1-phosphate + Adenine in the cytosol. Purine-Nucleoside Phosphorylase (Deoxyadenosine) (EC 2.4.2.1), encoded by MQK_RS15600 or MQK_RS05960.
- Deoxyguanosine + phosphate ⇌ 2-Deoxy-D-ribose 1-phosphate + Guanine in the cytosol. Purine-Nucleoside Phosphorylase (Deoxyguanosine) (EC 2.4.2.1, 2.4.2.4), encoded by MQK_RS05960 or MQK_RS15600.
- Deoxyinosine + phosphate ⇌ 2-Deoxy-D-ribose 1-phosphate + Hypoxanthine in the cytosol. Purine-Nucleoside Phosphorylase (Deoxyinosine) (EC 2.4.2.1, 2.4.2.4), encoded by MQK_RS05960 or MQK_RS15600.
- Inosine + phosphate ⇌ Hypoxanthine + alpha-D-Ribose 1-phosphate in the cytosol. Purine-Nucleoside Phosphorylase (Inosine) (EC 2.4.2.1, 2.4.2.15), encoded by MQK_RS05960 or MQK_RS15600.
- Guanosine + phosphate ⇌ Guanine + alpha-D-Ribose 1-phosphate in the cytosol. Purine-Nucleoside Phosphorylase (Guanosine) (EC 2.4.2.1, 2.4.2.15), encoded by MQK_RS05960 or MQK_RS15600.
- H2O + IMP → Inosine + phosphate in the cytosol. 5-Nucleotidase (IMP) (EC 3.1.3.5, 3.1.3.99), encoded by MQK_RS18575.
- 5-Phospho-alpha-D-ribose 1-diphosphate + Xanthine → Diphosphate + Xanthosine 5-phosphate in the cytosol. xanthine phosphoribosyltransferase (EC 2.4.2.22, 2.4.2.8), encoded by 1116219.3.319.peg.
- Diphosphate + Xanthosine 5-phosphate ⇌ 5-Phospho-alpha-D-ribose 1-diphosphate + Xanthine in the cytosol. Xanthine phosphoribosyltransferase, reversible (EC 2.4.2.22, 2.4.2.8), encoded by MQK_RS07640 or MQK_RS07170.